Path2Models BMID000000141886: Folate biosynthesis
Organism: Streptosporangium roseum (strain ATCC 12428 / DSM 43021 / JCM 3005 / NI 9100)
25 reactions and 29 genes.
The model assigns no subsystems; reactions are grouped by the KEGG pathway of their KEGG reaction, so a group may be only a fragment of its pathway. Arrows are two-way because the pipeline did not curate directions.

1. dihydrofolate:NAD+ oxidoreductase, EC 1.5.1.3
   H(+) + NADH(2-) + folate ⇌ dihydrofolate(2-) + NAD(+)  (intracellular)
   Genes: Sros_4921

2. 5,6,7,8-tetrahydrofolate:NAD+ oxidoreductase, EC 1.5.1.3
   H(+) + NADH(2-) + dihydrofolate(2-) ⇌ (6S)-5,6,7,8-tetrahydrofolate + NAD(+)  (intracellular)
   Genes: Sros_4921

3. 5,6,7,8-tetrahydrofolate:NAD+ oxidoreductase, EC 1.5.1.3
   2 H(+) + 2 NADH(2-) + folate ⇌ (6S)-5,6,7,8-tetrahydrofolate + 2 NAD(+)  (intracellular)
   Genes: Sros_4921

4. 5,6,7,8-tetrahydrofolate:NADP+ oxidoreductase, EC 1.5.1.3
   H(+) + dihydrofolate(2-) + NADPH ⇌ NADP(+) + (6S)-5,6,7,8-tetrahydrofolate  (intracellular)
   Genes: Sros_4921 or MetaCyc_GI0V_732_MONOMER or MetaCyc_GI0V_3874_MONOMER or MetaCyc_GI0V_6998_MONOMER or MetaCyc_GI0V_4951_MONOMER

5. dihydrofolate:NADP+ oxidoreductase, EC 1.5.1.3
   H(+) + NADPH + folate ⇌ dihydrofolate(2-) + NADP(+)  (intracellular)
   Genes: Sros_4921

6. 7,8-dihydropteroate:L-glutamate ligase (ADP-forming), EC 6.3.2.12, 6.3.2.17
   H(+) + dihydrofolate(2-) + ADP + phosphate ⇌ ATP + L-glutamate + 7,8-dihydropteroate  (intracellular)
   Genes: Sros_7286 or MetaCyc_GI0V_7336_MONOMER

7. 2-amino-4-hydroxy-6-hydroxymethyl-7,8-dihydropteridine-diphosphate:4-aminobenzoate 2-amino-4-hydroxydihydropteridine-6-methenyltransferase, EC 2.5.1.15
   2-Amino-4-hydroxy-6-hydroxymethyl-7,8-dihydropteridine diphosphate + 4-aminobenzoate ⇌ diphosphate(3-) + 7,8-dihydropteroate  (intracellular)
   Genes: Sros_3417 or Sros_9173 or MetaCyc_GI0V_3441_MONOMER or MetaCyc_GI0V_9256_MONOMER

8. 2-amino-4-hydroxy-6-hydroxymethyl-7,8-dihydropteridine:4-aminobenzoate 2-amino-4-hydroxydihydropteridine-6-methenyltransferase, EC 2.5.1.15
   H2O + 7,8-dihydropteroate ⇌ 4-aminobenzoate + 2-amino-6-(hydroxymethyl)-7,8-dihydropteridin-4-ol  (intracellular)
   Genes: Sros_3417 or Sros_9173

9. ATP:2-amino-4-hydroxy-6-hydroxymethyl-7,8-dihydropteridine 6'-pyrophosphotransferase, EC 2.7.6.3
   H(+) + 2-Amino-4-hydroxy-6-hydroxymethyl-7,8-dihydropteridine diphosphate + AMP ⇌ ATP + 2-amino-6-(hydroxymethyl)-7,8-dihydropteridin-4-ol  (intracellular)
   Genes: Sros_9170 or MetaCyc_GI0V_9253_MONOMER

10. 2-amino-4-hydroxy-6-(D-erythro-1,2,3-trihydroxypropyl)-7,8-dihydropteridine glycolaldehyde-lyase, EC 4.1.2.25
   7,8-dihydroneopterin ⇌ glycolaldehyde + 2-amino-6-(hydroxymethyl)-7,8-dihydropteridin-4-ol  (intracellular)
   Genes: Sros_9171 or MetaCyc_GI0V_9254_MONOMER

11. 4-amino-4-deoxychorismate pyruvate-lyase, EC 4.1.3.38
   H(+) + pyruvate + 4-aminobenzoate ⇌ 4-amino-4-deoxychorismate(1-)  (intracellular)
   Genes: MetaCyc_GI0V_3788_MONOMER or MetaCyc_GI0V_6125_MONOMER

12. chorismate:L-glutamine aminotransferase, EC 2.6.1.85
   chorismate(2-) + L-glutamine zwitterion ⇌ 4-amino-4-deoxychorismate(1-) + L-glutamate  (intracellular)
   Genes: Sros_0110 or Sros_3761 or Sros_6149 or MetaCyc_GI0V_2639_MONOMER or MetaCyc_GI0V_3787_MONOMER or MetaCyc_GI0V_7558_MONOMER

13. Tetrahydrofolyl-[Glu](n):L-glutamate gamma-ligase (ADP-forming), EC 6.3.2.17
   Tetrahydrofolyl-[Glu](n) + ATP + L-glutamate ⇌ Tetrahydrofolyl-[Glu](n) + ADP + phosphate  (intracellular)
   Genes: Sros_7286

14. Tetrahydrofolate:L-glutamate gamma-ligase (ADP-forming), EC 6.3.2.17
   ATP + (6S)-5,6,7,8-tetrahydrofolate + L-glutamate ⇌ a tetrahydrofolate-glutamate + ADP + phosphate  (intracellular)
   Genes: Sros_7286

15. GTP 8,9-lyase (cyclic pyranopterin monophosphate-forming), EC 4.1.99.18
   H2O + GTP ⇌ diphosphate(3-) + cyclic pyranopterin monophosphate hydrate  (intracellular)
   Genes: Sros_5946 or Sros_8647

16. R09395
   cyclic pyranopterin monophosphate hydrate + 2 a sulfur acceptor ⇌ Molybdopterin  (intracellular)
   Genes: Sros_8345

17. R04638, EC 3.6.1.-, 3.6.1.n4
   H2O + 7,8-dihydroneopterin 3'-triphosphate(4-) ⇌ H(+) + diphosphate(3-) + 7,8-dihydroneopterin 3'-phosphate(2-)  (intracellular)

18. R04621, EC 3.6.1.-
   phosphate + 7,8-dihydroneopterin ⇌ 7,8-dihydroneopterin 3'-phosphate(2-) + H2O  (intracellular)

19. 5,6,7,8-tetrahydrofolate:NADP+ oxidoreductase, EC 1.5.1.3
   2 H(+) + 2 NADPH + folate ⇌ 2 NADP(+) + (6S)-5,6,7,8-tetrahydrofolate  (intracellular)
   Genes: Sros_4921

20. 7-aminomethyl-7-carbaguanine:NADP+ oxidoreductase, EC 1.7.1.13
   3 H(+) + 7-cyano-7-deazaguanine + 2 NADPH ⇌ 7-ammoniomethyl-7-deazaguanine + 2 NADP(+)  (intracellular)

21. 2-Amino-4-hydroxy-6-(erythro-1,2,3-trihydroxypropyl) dihydropteridine triphosphate hydrolase, EC 3.5.4.16
   H(+) + H2O + 7,8-dihydroneopterin 3'-triphosphate(4-) ⇌ 2,5-Diamino-6-(5'-triphosphoryl-3',4'-trihydroxy-2'-oxopentyl)- amino-4-oxopyrimidine  (intracellular)
   Genes: Sros_9174

22. 2,5-Diaminopyrimidine nucleoside triphosphate mutase, EC 3.5.4.16
   H(+) + triaminopyrimidine triphosphate ⇌ 2,5-Diamino-6-(5'-triphosphoryl-3',4'-trihydroxy-2'-oxopentyl)- amino-4-oxopyrimidine  (intracellular)
   Genes: Sros_9174

23. GTP 8,9-hydrolase, EC 3.5.4.16
   H(+) + H2O + GTP ⇌ Formamidopyrimidine nucleoside triphosphate  (intracellular)
   Genes: Sros_9174

24. formamidopyrimidine nucleoside triphosphate amidohydrolase, EC 3.5.4.16
   H2O + Formamidopyrimidine nucleoside triphosphate ⇌ 2 H(+) + formate + triaminopyrimidine triphosphate  (intracellular)
   Genes: Sros_9174

25. 2-Amino-4-hydroxy-6-(erythro-1,2,3-trihydroxypropyl) dihydropteridine triphosphate phosphohydrolase (alkaline optimum), EC 3.1.3.1
   3 H2O + 7,8-dihydroneopterin 3'-triphosphate(4-) ⇌ 2 H(+) + 3 phosphate + 7,8-dihydroneopterin  (intracellular)
   Genes: Sros_3226 or Sros_6120

Genes: Sros_4921, MetaCyc_GI0V_732_MONOMER, MetaCyc_GI0V_3874_MONOMER, MetaCyc_GI0V_6998_MONOMER, MetaCyc_GI0V_4951_MONOMER, Sros_0110, Sros_3761, Sros_6149, MetaCyc_GI0V_2639_MONOMER, MetaCyc_GI0V_3787_MONOMER, MetaCyc_GI0V_7558_MONOMER, Sros_7286, MetaCyc_GI0V_7336_MONOMER, Sros_3417, Sros_9173, MetaCyc_GI0V_3441_MONOMER, MetaCyc_GI0V_9256_MONOMER, Sros_9170, MetaCyc_GI0V_9253_MONOMER, Sros_9171, MetaCyc_GI0V_9254_MONOMER, Sros_9174, Sros_3226, Sros_6120, Sros_5946, Sros_8647, Sros_8345, MetaCyc_GI0V_3788_MONOMER, MetaCyc_GI0V_6125_MONOMER